GCA_000011065.1 (dienerlab/2026_strain_course): pyridoxal 5'-phosphate salvage I
Organism: an organism or community that the file does not name
5 reactions and 1 gene.

reaction | equation | compartment | EC | gene rule | PMID
Pyridoxamine-5'-phosphate:oxygen oxidoreductase (deaminating) | H2O + O2 + Pyridoxamine phosphate -> H2O2 + NH3 + Pyridoxal phosphate | cytosol | 1.4.3.5 | AE015928_1_1614 | -
pyridoxine 5'-phosphate oxidase (anaerboic | NAD + Pyridoxine phosphate <-> H+ + NADH + Pyridoxal phosphate | cytosol | 1.4.3.5 | AE015928_1_1614 | -
Pyridoxine 5-phosphate:oxygen oxidoreductase (deaminating) | O2 + Pyridoxine phosphate -> H2O2 + Pyridoxal phosphate | cytosol | 1.4.3.5 | AE015928_1_1614 | -
Pyridoxamine:oxygen oxidoreductase (deaminating) | H2O + O2 + PM -> H2O2 + NH3 + Pyridoxal | cytosol | 1.4.3.5 | AE015928_1_1614 | -
Pyridoxine:oxygen oxidoreductase (deaminating) | O2 + Pyridoxol -> H2O2 + Pyridoxal | cytosol | 1.4.3.5 | AE015928_1_1614 | -